# Phosphatidylethanolamine Biosynthesis PE(16:1(9Z)/22:1(13Z)) (SMP0087607, PW088626)

Organism: Rattus norvegicus
Category: Metabolite Pathway / Metabolic
Propagated by homology from SMP00151

## Description
Phosphatidylethanolamines (PE) are a class of phospholipids that incorporate a phosphoric acid headgroup into a diacylglycerol backbone. They are the second most abundant phospholipid in eukaryotic cell membranes, and contrary to phosphatidylcholine, it is concentrated with phosphatidylserine in the cell membrane's inner leaflet. In the visualization, all enzymes that are dark green in colour are membrane-localized. The first pathway synthesizes phosphatidylethanolamine from ethanolamine via the Kennedy pathway. First, the cytosol-localized enzyme choline/ethanolamine kinase catalyzes the conversion of choline into phosphocholine. Second, choline-phosphate cytidylyltransferase, localized to the endoplasmic reticulum membrane, catalyzes the conversion of phosphocholine to CDP-choline. Last, choline/ethanolaminephosphotransferase catalyzes phosphatidylcholine biosynthesis from CDP-choline. It requires either magnesium or manganese ions as cofactors. Phosphatidylethanolamine is also synthesized from phosphatidylserine at the mitochondrial inner membrane by phosphatidylserine decarboxylase. Phosphatidylserine, itself, is synthesized using a base-exchange reaction with phosphatidylcholine. This reaction is catalyzed by phosphatidylserine synthase which is located in the endoplasmic reticulum membrane.

## Proteins
Phosphatidylserine decarboxylase proenzyme, mitochondrial (Pisd, D3ZAW2); Phosphatidylserine synthase 1 (Ptdss1, Q5PQL5); Ethanolamine-phosphate cytidylyltransferase (Pcyt2, O88637); Choline kinase alpha (Chka, Q01134); Cholinephosphotransferase 1 (Chpt1, Q66H21)

## Metabolites
Adenosine diphosphate; Adenosine triphosphate; CDP-Ethanolamine; Carbon dioxide; Choline; Cytidine monophosphate; Cytidine triphosphate; DG(16:1(9Z)/22:1(13Z)/0:0); Ethanolamine; Hydrogen Ion; L-Serine; O-Phosphoethanolamine; PC(16:1(9Z)/22:1(13Z)); PE(16:1(9Z)/22:1(13Z)); PS(16:1(9Z)/22:1(13Z)); Pyrophosphate

## Steps
1. PC(16:1(9Z)/22:1(13Z)) + L-Serine => Choline + PS(16:1(9Z)/22:1(13Z)); catalyst: Phosphatidylserine synthase 1 (Ptdss1); EC 2.7.8.-
2. Transport: PS(16:1(9Z)/22:1(13Z)) [Endoplasmic Reticulum Membrane] => PS(16:1(9Z)/22:1(13Z)) [Mitochondrial Inner Membrane]
3. PS(16:1(9Z)/22:1(13Z)) => PE(16:1(9Z)/22:1(13Z)) + Carbon dioxide; catalyst: Phosphatidylserine decarboxylase proenzyme, mitochondrial (Pisd)
4. Transport: PE(16:1(9Z)/22:1(13Z)) [Endoplasmic Reticulum Membrane] => PE(16:1(9Z)/22:1(13Z)) [Mitochondrial Inner Membrane]
5. Ethanolamine + Adenosine triphosphate => Adenosine diphosphate + Hydrogen Ion + O-Phosphoethanolamine; catalyst: Choline/ethanolamine kinase (Chka); EC 2.7.1.82
6. Cytidine triphosphate + O-Phosphoethanolamine => CDP-Ethanolamine + Pyrophosphate; catalyst: Ethanolamine-phosphate cytidylyltransferase (Pcyt2); EC 2.7.7.14
7. CDP-Ethanolamine + DG(16:1(9Z)/22:1(13Z)/0:0) => Cytidine monophosphate + PE(16:1(9Z)/22:1(13Z)); catalyst: Cholinephosphotransferase 1 (Chpt1)

## Linked pathways
Phosphatidylcholine Biosynthesis via PC(16:1(9Z)/22:1(13Z))

## References
PMID 15057822, PMID 15632090, PMID 22673903, PMID 15489334, PMID 6862014, PMID 2618245